# De Novo Triacylglycerol Biosynthesis TG(14:1(9Z)/20:5(5Z,8Z,11Z,14Z,17Z)/22:2(13Z,16Z)) (SMP0088704, PW089723)

Organism: Rattus norvegicus
Category: Metabolic

## Description
A triglyceride (TG, triacylglycerol, TAG, or triacylglyceride) is an ester derived from glycerol and three fatty acids. Triglycerides are the main constituents of body fat in humans and other animals, as well as vegetable fat. They are also present in the blood to enable the bidirectional transference of adipose fat and blood glucose from the liver, and are a major component of human skin oils (Wikipedia). De novo biosynthesis of triglycerides is also known as the phosphatidic acid pathway, and it is mainly associated with the liver and adipose tissue. All membrane-localized enzymes are coloured dark green in the image. First, dihydroxyacetone phosphate (or glycerone phosphate) from glycolysis is used by the cytosolic enzyme glycerol-3-phosphate dehydrogenase [NAD(+)] to synthesize sn-glycerol 3-phosphate. Second, the mitochondrial outer membrane enzyme glycerol-3-phosphate acyltransferase esterifies an acyl-group to the sn-1 position of sn-glycerol 3-phosphate to form 1-acyl-sn-glycerol 3-phosphate (lysophosphatidic acid or LPA). The next three steps are localized to the endoplasmic reticulum membrane. The enzyme 1-acyl-sn-glycerol-3-phosphate acyltransferase converts LPA into phosphatidic acid (1,2-diacyl-sn-glycerol 3-phosphate) by esterifying an acyl-group to the sn-2 position of the glycerol backbone. Next, magnesium-dependent phosphatidate phosphatase catalyzes the conversion of phosphatidic acid into diacylglycerol. Last, the enzyme diacylglycerol O-acyltransferase synthesizes triacylglycerol from diacylglycerol and a fatty acyl-CoA.

## Proteins
Glycerol-3-phosphate dehydrogenase [NAD(+)] (Gpd1l, D3ZAP9); Glycerol-3-phosphate acyltransferase 2, mitochondrial (Gpat2, D3ZI76); 1-acylglycerol-3-phosphate O-acyltransferase 1; Lipin 2; Diacylglycerol O-acyltransferase 1 (Dgat1, Q9ERM3)

## Metabolites
Coenzyme A; DG(14:1(9Z)/20:5(5Z,8Z,11Z,14Z,17Z)/0:0); Dihydroxyacetone phosphate; Docosadienoyl-CoA; Eicosapentaenoyl-CoA; Glycerol 3-phosphate; Hydrogen Ion; LPA(14:1(9Z)/0:0); Myristoleoyl-CoA; NAD; NADH; PA(14:1(9Z)/20:5(5Z,8Z,11Z,14Z,17Z)); Phosphate; TG(14:1(9Z)/20:5(5Z,8Z,11Z,14Z,17Z)/22:2(13Z,16Z)); Water

## Steps
1. NADH + Dihydroxyacetone phosphate + Hydrogen Ion => NAD + Glycerol 3-phosphate; catalyst: Glycerol-3-phosphate dehydrogenase [NAD(+)], cytoplasmic (Gpd1l)
2. Myristoleoyl-CoA + Glycerol 3-phosphate => Coenzyme A + LPA(14:1(9Z)/0:0); catalyst: Glycerol-3-phosphate acyltransferase 2, mitochondrial (Gpat2)
3. Transport: LPA(14:1(9Z)/0:0) [Mitochondrial Outer Membrane] => LPA(14:1(9Z)/0:0) [Endoplasmic Reticulum Membrane]
4. Eicosapentaenoyl-CoA + LPA(14:1(9Z)/0:0) => Coenzyme A + PA(14:1(9Z)/20:5(5Z,8Z,11Z,14Z,17Z)); catalyst: 1-acylglycerol-3-phosphate O-acyltransferase 1
5. PA(14:1(9Z)/20:5(5Z,8Z,11Z,14Z,17Z)) + Water => Phosphate + DG(14:1(9Z)/20:5(5Z,8Z,11Z,14Z,17Z)/0:0); catalyst: Lipin 2
6. Docosadienoyl-CoA + DG(14:1(9Z)/20:5(5Z,8Z,11Z,14Z,17Z)/0:0) => Coenzyme A + TG(14:1(9Z)/20:5(5Z,8Z,11Z,14Z,17Z)/22:2(13Z,16Z)); catalyst: Diacylglycerol O-acyltransferase (Dgat1)

## Linked pathways
Glycolysis via Dihydroxyacetone phosphate